1324352.13 (emmamglass/ProbioticsAndWomensHealth): Terpenoid backbone biosynthesis
Organism: Chryseobacterium gallinarum
12 reactions and 8 genes.
The model file names no subsystems; reactions are grouped by the subsystem or pathway that their identifiers have in BiGG, VMH, KEGG or MetaCyc, so a group may be only a fragment of its pathway.
Gene identifiers with a prefix, such as sth:STH1670, appear to be sequence matches in KEGG and can belong to other species.

1. (E)-4-hydroxy-3-methylbut-2-en-1-yl diphosphate reductase (rxn26481_c), EC 1.17.1.2
   1-Hydroxy-2-methyl-2-butenyl 4-diphosphate + NADH + H+ → H2O + NAD + DMAPP  (cytosol)
   Genes: sth:STH1670

2. Isopentenylpyrophosphate Isomerase (rxn19936_c), EC 5.3.3.2
   Isopentenyldiphosphate ⇌ DMAPP  (cytosol)
   Genes: cgn:OK18_14990

3. (2E,6E)-farnesyl diphosphate synthetase (rxn38135_c), EC 2.5.1.1
   Isopentenyldiphosphate + DMAPP → PPi + H+ + Geranyldiphosphate  (cytosol)
   Genes: cgn:OK18_13140

4. (2E,6E)-farnesyl diphosphate synthase (rxn38104_c), EC 2.5.1.10
   Geranyldiphosphate + Isopentenyldiphosphate → Farnesyldiphosphate + PPi + H+  (cytosol)
   Genes: cgn:OK18_13140

5. Trans,Trans-Farnesyl-Diphosphate:Isopentenyl-Diphosphate Farnesyltranstransferase (rxn38099_c), EC 2.5.1.29
   Isopentenyldiphosphate + Farnesyldiphosphate → Geranylgeranyl diphosphate + PPi + H+  (cytosol)
   Genes: cgn:OK18_13140

6. (2E,6E)-Farnesyl-Diphosphate:Isopentenyl-Diphosphate Farnesyltranstransferase (Adding 5 Isopentenyl Units) (rxn09037_c), EC 2.5.1.90
   5 Isopentenyldiphosphate + Farnesyldiphosphate → 5 PPi + 5 H+ + Farnesylfarnesylgeraniol  (cytosol)
   Genes: cgn:OK18_00160

7. (E)-4-hydroxy-3-methylbut-2-en-1-yl diphosphate reductase (rxn19956_c), EC 1.17.1.2
   NADPH + H+ + 1-Hydroxy-2-methyl-2-butenyl 4-diphosphate → H2O + NADP + Isopentenyldiphosphate  (cytosol)
   Genes: sth:STH1670

8. Di-Trans,Poly-Cis-Decaprenyl-Diphosphate:Isopentenyl-Diphosphate (rxn32376_c), EC 2.5.1.31
   trans,trans,cis-Geranylgeranyl diphosphate + 7 Isopentenyldiphosphate → Bactoprenyl diphosphate + 7 PPi + 7 H+  (cytosol)
   Genes: cgn:OK18_06075

9. Hydroxymethylglutaryl-Coa Reductase (rxn37685_c), EC 1.1.1.88
   Mevalonic acid + 2 NAD + CoA ⇌ 2 NADH + 2 H+ + HMG-CoA  (cytosol)
   Genes: cgn:OK18_03810

10. Protein-S Isoprenylcysteine O-Methyltransferase (rxn33099_c), EC 2.1.1.100
   Protein C-terminal S-farnesyl-L-cysteine + S-Adenosyl-L-methionine ⇌ Protein C-terminal S-farnesyl-L-cysteine methyl ester + S-Adenosyl-homocysteine  (cytosol)
   Genes: xtn:FD63_00170

11. ATP:(R)-5-phosphomevalonate phosphotransferase (rxn02322_c), EC 2.7.4.2
   5-phosphomevalonate + ATP + H+ ⇌ ADP + 5-diphosphomevalonate  (cytosol)

12. Atp:(R)-5-Diphosphomevalonate Carboxy-Lyase (Adding Atp; Isopentenyl-Diphosphate-Forming) (rxn00829_c), EC 4.1.1.33
   5-diphosphomevalonate + ATP → Isopentenyldiphosphate + ADP + Phosphate + CO2  (cytosol)
   Genes: cgn:OK18_01315

Genes: cgn:OK18_14990, cgn:OK18_06075, cgn:OK18_01315, sth:STH1670, cgn:OK18_03810, cgn:OK18_13140, cgn:OK18_00160, xtn:FD63_00170